Biosynthesis of cofactors - Burkholderia pseudomallei NAU35A-3 (part 2 of 2)
KEGG pathway bpsa01240
Organism: Burkholderia pseudomallei NAU35A-3 (Prokaryotes > Bacteria > Betaproteobacteria > Burkholderia)
Derived from the reference map by orthology, which does not show that the pathway is active here.

Cobalamin biosynthesis, anaerobic, uroporphyrinogen III => sirohydrochlorin => cobyrinate a,c-diamide (module M00924, partly present)
(11) Cobalt-precorrin 7 => Cobalt-precorrin 8. Cobalt-precorrin 7 + S-Adenosyl-L-methionine <=> Cobalt-precorrin 8 + S-Adenosyl-L-homocysteine (R07775, EC 2.1.1.289). Catalysed by precorrin-6B C5,15-methyltransferase / cobalt-precorrin-6B C5,C15-methyltransferase: cbiT.
(12) Cobalt-precorrin 8 <=> Cobyrinate (R05814, EC 5.4.99.60). Catalysed by precorrin-8X/cobalt-precorrin-8 methylmutase: BBU_457.
(13) Cobyrinate => Cob(II)yrinate a,c diamide. Cobyrinate + 2 L-Glutamine + 2 ATP + 2 H2O <=> Cob(II)yrinate a,c diamide + 2 L-Glutamate + 2 ADP + 2 Orthophosphate (R05815, EC 6.3.5.11). Catalysed by cobyrinic acid a,c-diamide synthase: BBU_470.

Cobalamin biosynthesis, aerobic, uroporphyrinogen III => precorrin 2 => cobyrinate a,c-diamide (module M00925, partly present)
(1) Uroporphyrinogen III => Precorrin 2. Reaction R03194 (cobA, BBU_1164), as in step 1 of module M00924.
(2) Precorrin 2 => Precorrin 3A. S-Adenosyl-L-methionine + Precorrin 2 <=> S-Adenosyl-L-homocysteine + Precorrin 3A + H+ (R03948, EC 2.1.1.130). Catalysed by precorrin-2/cobalt-factor-2 C20-methyltransferase: cobI.
(3) Precorrin 3A => Precorrin 3B. Precorrin 3A + Oxygen + NADH + H+ <=> Precorrin 3B + NAD+ + H2O (R05217, EC 1.14.13.83). Catalysed by precorrin-3B synthase: cobG (BBU_456).
(4) Precorrin 3B => Precorrin 4. S-Adenosyl-L-methionine + Precorrin 3B <=> S-Adenosyl-L-homocysteine + Precorrin 4 (R05180, EC 2.1.1.131). Catalysed by cobalt-precorrin 5A hydrolase / cobalt-factor III methyltransferase / precorrin-3B C17-methyltransferase: cobJ.
(5) Precorrin 4 => Precorrin 5. S-Adenosyl-L-methionine + Precorrin 4 <=> S-Adenosyl-L-homocysteine + Precorrin 5 (R05181, EC 2.1.1.133). Catalysed by precorrin-4/cobalt-precorrin-4 C11-methyltransferase: cobM.
(6) Precorrin 5 => Precorrin 6X. Reaction R05219. No gene is listed for this step.
(7) Precorrin 6X => Precorrin 6Y. Precorrin 6Y + NADP+ <=> Precorrin 6X + NADPH + H+ (R05150, EC 1.3.1.54). Catalysed by precorrin-6A/cobalt-precorrin-6A reductase: BBU_453.
(8) Precorrin 6Y => Precorrin 8X. 2 S-Adenosyl-L-methionine + Precorrin 6Y <=> 2 S-Adenosyl-L-homocysteine + Precorrin 8X + CO2 (R05149, EC 2.1.1.132). Catalysed by precorrin-6B C5,15-methyltransferase / cobalt-precorrin-6B C5,C15-methyltransferase: cbiT.
(9) Precorrin 8X <=> Hydrogenobyrinate (R05177, EC 5.4.99.61). Catalysed by precorrin-8X/cobalt-precorrin-8 methylmutase: BBU_457.
(10) Hydrogenobyrinate => Hydrogenobyrinate a,c diamide. Hydrogenobyrinate + 2 L-Glutamine + 2 ATP + 2 H2O <=> Hydrogenobyrinate a,c diamide + 2 Orthophosphate + 2 L-Glutamate + 2 ADP (R05224, EC 6.3.5.9). Catalysed by cobyrinic acid a,c-diamide synthase: BBU_470.
(11) Hydrogenobyrinate a,c diamide => Cob(II)yrinate a,c diamide. Hydrogenobyrinate a,c diamide + Cobalt ion + ATP + H2O <=> Cob(II)yrinate a,c diamide + Orthophosphate + ADP + H+ (R05227, EC 6.6.1.2). Catalysed by cobaltochelatase CobN: cobN (BBU_465).

Pimeloyl-ACP biosynthesis, BioC-BioH pathway, malonyl-ACP => pimeloyl-ACP (module M00572, partly present)
(1) Malonyl-[acyl-carrier protein] => Malonyl-[acp] methyl ester. S-Adenosyl-L-methionine + Malonyl-[acyl-carrier protein] <=> S-Adenosyl-L-homocysteine + Malonyl-[acp] methyl ester (R09543, EC 2.1.1.197). Catalysed by malonyl-CoA O-methyltransferase: BBU_1672.
(2) Malonyl-[acp] methyl ester => 3-Ketoglutaryl-[acp] methyl ester. Malonyl-[acp] methyl ester + Malonyl-[acyl-carrier protein] <=> 3-Ketoglutaryl-[acp] methyl ester + CO2 + Acyl-carrier protein (R10115, EC 2.3.1.179). Catalysed by 3-oxoacyl-[acyl-carrier-protein] synthase II: fabF (BBU_3120).
(3) 3-Ketoglutaryl-[acp] methyl ester => 3-Hydroxyglutaryl-[acp] methyl ester. 3-Ketoglutaryl-[acp] methyl ester + NADPH + H+ <=> 3-Hydroxyglutaryl-[acp] methyl ester + NADP+ (R10116, EC 1.1.1.100). Catalysed by 3-oxoacyl-[acyl-carrier protein] reductase: BBU_1039, BBU_1161, fabG (BBU_3118), BBU_4800, BBU_5165.
(4) 3-Hydroxyglutaryl-[acp] methyl ester => Enoylglutaryl-[acp] methyl ester. 3-Hydroxyglutaryl-[acp] methyl ester <=> Enoylglutaryl-[acp] methyl ester + H2O (R10117, EC 4.2.1.59). Catalysed by 3-hydroxyacyl-[acyl-carrier-protein] dehydratase: fabZ (BBU_13).
(5) Enoylglutaryl-[acp] methyl ester => Glutaryl-[acp] methyl ester. Enoylglutaryl-[acp] methyl ester + NADPH + H+ <=> Glutaryl-[acp] methyl ester + NADP+ (R10118, EC 1.3.1.10). Catalysed by enoyl-[acyl-carrier protein] reductase I: fabI (BBU_3362), fabI (BBU_5319).
(6) Glutaryl-[acp] methyl ester => 3-Ketopimeloyl-[acp] methyl ester. Glutaryl-[acp] methyl ester + Malonyl-[acyl-carrier protein] <=> 3-Ketopimeloyl-[acp] methyl ester + CO2 + Acyl-carrier protein (R10119, EC 2.3.1.179). Catalysed by 3-oxoacyl-[acyl-carrier-protein] synthase II: fabF.
(7) 3-Ketopimeloyl-[acp] methyl ester => 3-Hydroxypimeloyl-[acp] methyl ester. 3-Ketopimeloyl-[acp] methyl ester + NADPH + H+ <=> 3-Hydroxypimeloyl-[acp] methyl ester + NADP+ (R10120, EC 1.1.1.100). Catalysed by 3-oxoacyl-[acyl-carrier protein] reductase: BBU_1039, BBU_1161, fabG, BBU_4800, BBU_5165.
(8) 3-Hydroxypimeloyl-[acp] methyl ester => Enoylpimeloyl-[acp] methyl ester. 3-Hydroxypimeloyl-[acp] methyl ester <=> Enoylpimeloyl-[acp] methyl ester + H2O (R10121, EC 4.2.1.59). Catalysed by 3-hydroxyacyl-[acyl-carrier-protein] dehydratase: fabZ.
(9) Enoylpimeloyl-[acp] methyl ester => Pimeloyl-[acyl-carrier protein] methyl ester. Enoylpimeloyl-[acp] methyl ester + NADPH + H+ <=> Pimeloyl-[acyl-carrier protein] methyl ester + NADP+ (R10122, EC 1.3.1.10). Catalysed by enoyl-[acyl-carrier protein] reductase I: fabI.
(10) Pimeloyl-[acyl-carrier protein] methyl ester => Pimeloyl-[acyl-carrier protein]. Reaction R09725. No gene is listed for this step.

Riboflavin biosynthesis, plants and bacteria, GTP => riboflavin/FMN/FAD (module M00125, partly present)
(1) GTP => 2,5-Diamino-6-(5-phospho-D-ribosylamino)pyrimidin-4(3H)-one. GTP + 4 H2O <=> Formate + 2,5-Diamino-6-(5-phospho-D-ribosylamino)pyrimidin-4(3H)-one + 2 Orthophosphate (R00425, EC 3.5.4.25). Catalysed by GTP cyclohydrolase II: BBU_4941, ribA (BBU_5147); 3,4-dihydroxy 2-butanone 4-phosphate synthase / GTP cyclohydrolase II: ribB (BBU_2940).
(2) 2,5-Diamino-6-(5-phospho-D-ribosylamino)pyrimidin-4(3H)-one => 5-Amino-6-(5'-phosphoribosylamino)uracil. 2,5-Diamino-6-(5-phospho-D-ribosylamino)pyrimidin-4(3H)-one + H2O <=> 5-Amino-6-(5'-phosphoribosylamino)uracil + Ammonia (R03459, EC 3.5.4.26). Catalysed by diaminohydroxyphosphoribosylaminopyrimidine deaminase / 5-amino-6-(5-phosphoribosylamino)uracil reductase: ribD (BBU_2942), ribD (BBU_4937).
(3) 5-Amino-6-(5'-phosphoribosylamino)uracil => 5-Amino-6-(5'-phospho-D-ribitylamino)uracil. 5-Amino-6-(5'-phospho-D-ribitylamino)uracil + NADP+ <=> 5-Amino-6-(5'-phosphoribosylamino)uracil + NADPH + H+ (R03458, EC 1.1.1.193). Catalysed by diaminohydroxyphosphoribosylaminopyrimidine deaminase / 5-amino-6-(5-phosphoribosylamino)uracil reductase: ribD.
(4) 5-Amino-6-(5'-phospho-D-ribitylamino)uracil => 5-Amino-6-(1-D-ribitylamino)uracil. Reaction R07280. No gene is listed for this step.
(5) New starting compound: D-Ribulose 5-phosphate => L-3,4-Dihydroxybutan-2-one 4-phosphate. D-Ribulose 5-phosphate <=> L-3,4-Dihydroxybutan-2-one 4-phosphate + Formate (R07281, EC 4.1.99.12). Catalysed by 3,4-dihydroxy 2-butanone 4-phosphate synthase: ribB (BBU_1473); 3,4-dihydroxy 2-butanone 4-phosphate synthase / GTP cyclohydrolase II: ribB.
(6) 5-Amino-6-(1-D-ribitylamino)uracil + L-3,4-Dihydroxybutan-2-one 4-phosphate => 6,7-Dimethyl-8-(D-ribityl)lumazine. 5-Amino-6-(1-D-ribitylamino)uracil + L-3,4-Dihydroxybutan-2-one 4-phosphate <=> 6,7-Dimethyl-8-(D-ribityl)lumazine + 2 H2O + Orthophosphate (R04457, EC 2.5.1.78). Catalysed by 6,7-dimethyl-8-ribityllumazine synthase: ribH (BBU_2939).
(7) 6,7-Dimethyl-8-(D-ribityl)lumazine => Riboflavin. 2 6,7-Dimethyl-8-(D-ribityl)lumazine <=> Riboflavin + 5-Amino-6-(1-D-ribitylamino)uracil (R00066, EC 2.5.1.9). Catalysed by riboflavin synthase: ribE (BBU_2941).
(8) Riboflavin => FMN. ATP + Riboflavin <=> ADP + FMN (R00549, EC 2.7.1.26). Catalysed by riboflavin kinase / FMN adenylyltransferase: ribF (BBU_1271).
(9) FMN => FAD. ATP + FMN <=> Diphosphate + FAD (R00161, EC 2.7.7.2). Catalysed by riboflavin kinase / FMN adenylyltransferase: ribF.

Heme biosynthesis, bacteria, glutamyl-tRNA => coproporphyrin III => heme (module M00926, partly present)
(1) L-Glutamyl-tRNA(Glu) => (S)-4-Amino-5-oxopentanoate. Reaction R04109 (hemA), as in step 2 of module M00121.
(2) (S)-4-Amino-5-oxopentanoate => 5-Aminolevulinate. Reaction R02272 (hemL, BBU_3824), as in step 3 of module M00121.
(3) 5-Aminolevulinate => Porphobilinogen. Reaction R00036 (BBU_2363), as in step 4 of module M00121.
(4) Porphobilinogen => Hydroxymethylbilane. Reaction R00084 (hemC), as in step 5 of module M00121.
(5) Hydroxymethylbilane => Uroporphyrinogen III. Reaction R03165 (BBU_1164), as in step 6 of module M00121.
(6) Uroporphyrinogen III => Coproporphyrinogen III. Reaction R03197 (hemE), as in step 7 of module M00121.
(7) Coproporphyrinogen III => Coproporphyrin III. Coproporphyrinogen III + 3 Oxygen <=> Coproporphyrin III + 3 Hydrogen peroxide (R04178, EC 1.3.3.15). Catalysed by protoporphyrinogen/coproporphyrinogen III oxidase: BBU_4773.
(8) Coproporphyrin III => Fe-coproporphyrin III. Fe-coproporphyrin III + 2 H+ <=> Coproporphyrin III + Fe2+ (R11329, EC 4.99.1.9). Catalysed by protoporphyrin/coproporphyrin ferrochelatase: hemH.
(9) Fe-coproporphyrin III => Heme. Reaction R11522. No gene is listed for this step.

NAD biosynthesis, tryptophan => quinolinate => NAD (module M00912, partly present)
(1) L-Tryptophan => L-Formylkynurenine. L-Tryptophan + Oxygen <=> L-Formylkynurenine (R00678, EC 1.13.11.11). Catalysed by tryptophan 2,3-dioxygenase: kynA (BBU_1334).
(2) L-Formylkynurenine => L-Kynurenine. L-Formylkynurenine + H2O <=> Formate + L-Kynurenine (R01959, EC 3.5.1.9). Catalysed by arylformamidase: kynB (BBU_1332).
(3) L-Kynurenine => 3-Hydroxy-L-kynurenine. Reaction R01960. No gene is listed for this step.
(4) 3-Hydroxy-L-kynurenine => 3-Hydroxyanthranilate. 3-Hydroxy-L-kynurenine + H2O <=> 3-Hydroxyanthranilate + L-Alanine (R02668, EC 3.7.1.3). Catalysed by kynureninase: kynU (BBU_1333).
(5) 3-Hydroxyanthranilate => 2-Amino-3-carboxymuconate semialdehyde. Reaction R02665. No gene is listed for this step.
(6) 2-Amino-3-carboxymuconate semialdehyde => Quinolinate. Quinolinate + H2O <=> 2-Amino-3-carboxymuconate semialdehyde (R04293). Non-enzymatic.
(7) Quinolinate => Nicotinate D-ribonucleotide. Reaction R03348 (nadC), as in step 3 of module M00115.
(8) Nicotinate D-ribonucleotide => Deamino-NAD+. Reaction R03005 (BBU_1044), as in step 4 of module M00115.
(9) Deamino-NAD+ => NAD+. Reaction R00189 (nadE), as in step 5 of module M00115. Alternatively: Reaction R00257 (nadE), as in step 5 of module M00115.

De novo pyrimidine biosynthesis, glutamine (+ PRPP) => UMP (module M00051, partly present)
(1) L-Glutamine => Carbamoyl phosphate. 2 ATP + L-Glutamine + HCO3- + H2O <=> 2 ADP + Orthophosphate + L-Glutamate + Carbamoyl phosphate (R00575, EC 6.3.5.5). Catalysed by carbamoyl-phosphate synthase large subunit: carB (BBU_842); carbamoyl-phosphate synthase small subunit: carA (BBU_844).
(2) Carbamoyl phosphate => N-Carbamoyl-L-aspartate. Carbamoyl phosphate + L-Aspartate <=> Orthophosphate + N-Carbamoyl-L-aspartate (R01397, EC 2.1.3.2). Catalysed by aspartate carbamoyltransferase catalytic subunit: pyrB (BBU_2874), pyrB (BBU_4856).
(3) N-Carbamoyl-L-aspartate => (S)-Dihydroorotate. (S)-Dihydroorotate + H2O <=> N-Carbamoyl-L-aspartate (R01993, EC 3.5.2.3). Catalysed by dihydroorotase: pyrC (BBU_2646), pyrC (BBU_2875).
(4) (S)-Dihydroorotate => Orotate. (S)-Dihydroorotate + Quinone <=> Orotate + Hydroquinone (R01868, EC 1.3.5.2). Catalysed by dihydroorotate dehydrogenase: pyrD (BBU_569).
(5) Orotate + 5-Phospho-alpha-D-ribose 1-diphosphate => Orotidine 5'-phosphate. Orotidine 5'-phosphate + Diphosphate <=> Orotate + 5-Phospho-alpha-D-ribose 1-diphosphate (R01870, EC 2.4.2.10). Catalysed by orotate phosphoribosyltransferase: pyrE (BBU_2292).
(6) Orotidine 5'-phosphate => UMP. Orotidine 5'-phosphate <=> UMP + CO2 (R00965, EC 4.1.1.23). Catalysed by orotidine-5'-phosphate decarboxylase: pyrF (BBU_2595).

Thiamine biosynthesis, prokaryotes, AIR (+ DXP/glycine) => TMP/TPP (module M00895, partly present)
(1) Sulfur-carrier protein => Adenylyl-[sulfur-carrier protein]. Reaction R07459. No gene is listed for this step.
(2) Adenylyl-[sulfur-carrier protein] => Thiocarboxy-[sulfur-carrier protein]. Reaction R07461. No gene is listed for this step.
(3) New starting compound: Glycine => Iminoglycine. Glycine + Oxygen <=> Iminoglycine + Hydrogen peroxide (R07463, EC 1.4.3.19). Catalysed by glycine oxidase: BBU_2394.
(4) 1-Deoxy-D-xylulose 5-phosphate + Iminoglycine + Thiocarboxy-[sulfur-carrier protein] => 2-[(2R,5Z)-2-Carboxy-4-methylthiazol-5(2H)-ylidene]ethyl phosphate. 1-Deoxy-D-xylulose 5-phosphate + Iminoglycine + Thiocarboxy-[sulfur-carrier protein] <=> 2-[(2R,5Z)-2-Carboxy-4-methylthiazol-5(2H)-ylidene]ethyl phosphate + Sulfur-carrier protein + 2 H2O (R10247, EC 2.8.1.10). Catalysed by thiazole synthase: BBU_2396.
(5) 2-[(2R,5Z)-2-Carboxy-4-methylthiazol-5(2H)-ylidene]ethyl phosphate => 2-(2-Carboxy-4-methylthiazol-5-yl)ethyl phosphate. Reaction R09977. No gene is listed for this step.
(6) New starting compound: Aminoimidazole ribotide => 4-Amino-2-methyl-5-(phosphooxymethyl)pyrimidine. Aminoimidazole ribotide + S-Adenosyl-L-methionine <=> 4-Amino-2-methyl-5-(phosphooxymethyl)pyrimidine + 5'-Deoxyadenosine + L-Methionine + Formate + CO (R03472, EC 4.1.99.17). Catalysed by phosphomethylpyrimidine synthase: thiC (BBU_907).
(7) 4-Amino-2-methyl-5-(phosphooxymethyl)pyrimidine => 4-Amino-5-hydroxymethyl-2-methylpyrimidine diphosphate. ATP + 4-Amino-2-methyl-5-(phosphooxymethyl)pyrimidine <=> ADP + 4-Amino-5-hydroxymethyl-2-methylpyrimidine diphosphate (R04509, EC 2.7.4.7). Catalysed by hydroxymethylpyrimidine/phosphomethylpyrimidine kinase: BBU_2868, thiD (BBU_3390), thiD (BBU_4958).
(8) 4-Amino-5-hydroxymethyl-2-methylpyrimidine diphosphate + 2-(2-Carboxy-4-methylthiazol-5-yl)ethyl phosphate => Thiamin monophosphate. 4-Amino-5-hydroxymethyl-2-methylpyrimidine diphosphate + 2-(2-Carboxy-4-methylthiazol-5-yl)ethyl phosphate <=> Thiamin monophosphate + Diphosphate + CO2 (R10712, EC 2.5.1.3). Catalysed by thiamine-phosphate pyrophosphorylase: thiE (BBU_2397).
(9) Thiamin monophosphate => Thiamin diphosphate. ATP + Thiamin monophosphate <=> ADP + Thiamin diphosphate (R00617, EC 2.7.4.16). Catalysed by thiamine-monophosphate kinase: thiL (BBU_2598).

Pyridoxal phosphate biosynthesis, erythrose-4P => pyridoxal-P (module M00124, partly present)
(1) D-Erythrose 4-phosphate <=> 4-Phospho-D-erythronate. Reaction R01825. No gene is listed for this step.
(2) 4-Phospho-D-erythronate <=> 2-Oxo-3-hydroxy-4-phosphobutanoate. Reaction R04210. No gene is listed for this step.
(3) 2-Oxo-3-hydroxy-4-phosphobutanoate <=> O-Phospho-4-hydroxy-L-threonine. O-Phospho-4-hydroxy-L-threonine + 2-Oxoglutarate <=> 2-Oxo-3-hydroxy-4-phosphobutanoate + L-Glutamate (R05085, EC 2.6.1.52). Catalysed by phosphoserine aminotransferase: serC (BBU_3035), serC (BBU_3345).
(4) O-Phospho-4-hydroxy-L-threonine => 2-Amino-3-oxo-4-phosphonooxybutyrate. O-Phospho-4-hydroxy-L-threonine + NAD+ <=> 2-Amino-3-oxo-4-phosphonooxybutyrate + NADH + H+ (R05681, EC 1.1.1.262). Catalysed by 4-hydroxythreonine-4-phosphate dehydrogenase: pdxA (BBU_1491).
(5) 2-Amino-3-oxo-4-phosphonooxybutyrate => 3-Amino-2-oxopropyl phosphate. 2-Amino-3-oxo-4-phosphonooxybutyrate <=> 3-Amino-2-oxopropyl phosphate + CO2 (R07406, EC 1.1.1.262). Catalysed by 4-hydroxythreonine-4-phosphate dehydrogenase: pdxA.
(6) 3-Amino-2-oxopropyl phosphate => Pyridoxine phosphate. 3-Amino-2-oxopropyl phosphate + 1-Deoxy-D-xylulose 5-phosphate <=> Pyridoxine phosphate + Orthophosphate + 2 H2O (R05838, EC 2.6.99.2). Catalysed by pyridoxine 5-phosphate synthase: pdxJ (BBU_3132).
(7) Pyridoxine phosphate => Pyridoxal phosphate. Pyridoxine phosphate + Oxygen <=> Hydrogen peroxide + Pyridoxal phosphate (R00278, EC 1.4.3.5). Catalysed by pyridoxamine 5'-phosphate oxidase: pdxH (BBU_1326).

C1-unit interconversion, prokaryotes (module M00140, partly present)
(1) Tetrahydrofolate => 5,10-Methylenetetrahydrofolate. 5,10-Methylenetetrahydrofolate + Glycine + H2O <=> Tetrahydrofolate + L-Serine (R00945, EC 2.1.2.1). Catalysed by glycine hydroxymethyltransferase: BBU_2805, glyA2 (BBU_5499).
(2) 5,10-Methylenetetrahydrofolate <=> 5,10-Methenyltetrahydrofolate. 5,10-Methylenetetrahydrofolate + NADP+ <=> 5,10-Methenyltetrahydrofolate + NADPH (R01220, EC 1.5.1.5). Catalysed by methylenetetrahydrofolate dehydrogenase (NADP+) / methenyltetrahydrofolate cyclohydrolase: BBU_3258.
(3) 5,10-Methenyltetrahydrofolate <=> 10-Formyltetrahydrofolate. 5,10-Methenyltetrahydrofolate + H2O <=> 10-Formyltetrahydrofolate + H+ (R01655, EC 3.5.4.9). Catalysed by methylenetetrahydrofolate dehydrogenase (NADP+) / methenyltetrahydrofolate cyclohydrolase: BBU_3258.
(4) 10-Formyltetrahydrofolate => Tetrahydrofolate. Reaction R00943. No gene is listed for this step.

Further reactions
- Demethylmenaquinol => Menaquinol. Demethylmenaquinol + S-Adenosyl-L-methionine <=> Menaquinol + S-Adenosyl-L-homocysteine (R09736, EC 2.1.1.163). Catalysed by demethylmenaquinone methyltransferase / 2-methoxy-6-polyprenyl-1,4-benzoquinol methylase: BBU_1514.
- D-Glucose 1-phosphate => UDP-glucose. UTP + D-Glucose 1-phosphate <=> Diphosphate + UDP-glucose (R00289, EC 2.7.7.9). Catalysed by UTP--glucose-1-phosphate uridylyltransferase: galU (BBU_2794), galU (BBU_4347), galU (BBU_687).
- UDP-glucose => UDP-glucuronate. UDP-glucose + H2O + 2 NAD+ <=> UDP-glucuronate + 2 NADH + 2 H+ (R00286, EC 1.1.1.22). Catalysed by UDPglucose 6-dehydrogenase: BBU_3043, BBU_4181.
- L-Gulonate => L-Gulono-1,4-lactone. L-Gulono-1,4-lactone + H2O <=> L-Gulonate (R02933, EC 3.1.1.17). Catalysed by gluconolactonase: BBU_3597.
- Thiamin monophosphate => Thiamine. Thiamin monophosphate + H2O <=> Thiamine + Orthophosphate (R02135, EC 3.1.3.1). Catalysed by alkaline phosphatase: BBU_1763, BBU_1764.
- 3-Aminopropanal => beta-Alanine. 3-Aminopropanal + NAD+ + H2O <=> beta-Alanine + NADH + H+ (R00904, EC 1.2.1.3). Catalysed by aldehyde dehydrogenase (NAD+): BBU_1160, BBU_248.
- 8-Amino-7-(carboxyamino)nonanoate => Dethiobiotin. 8-Amino-7-(carboxyamino)nonanoate + ATP <=> Dethiobiotin + ADP + Orthophosphate (R12934, EC 6.3.3.3). Catalysed by dethiobiotin synthetase: bioD.
- Chorismate => 4-Amino-4-deoxychorismate. Chorismate + L-Glutamine <=> 4-Amino-4-deoxychorismate + L-Glutamate (R01716, EC 2.6.1.85). Catalysed by para-aminobenzoate synthetase / 4-amino-4-deoxychorismate lyase: pabB (BBU_2737).
- 4-Amino-4-deoxychorismate => 4-Aminobenzoate. 4-Amino-4-deoxychorismate <=> 4-Aminobenzoate + Pyruvate (R05553, EC 4.1.3.38). Catalysed by para-aminobenzoate synthetase / 4-amino-4-deoxychorismate lyase: pabB.
- Phylloquinone => Phylloquinol. Phylloquinone + NADH + H+ <=> Phylloquinol + NAD+ (R03816, EC 1.6.5.2). Catalysed by NAD(P)H dehydrogenase (quinone): BBU_5945; NAD(P)H dehydrogenase (quinone): BBU_2290, wrbA (BBU_672).
- Heme => Heme O. Heme + H2O + trans,trans-Farnesyl diphosphate <=> Heme O + Diphosphate (R07411, EC 2.5.1.141). Catalysed by heme o synthase: cyoE (BBU_1661).
- Heme O => Heme A. Heme O + H2O + 2 Acceptor <=> Heme A + 2 Reduced acceptor (R07412, EC 1.17.99.9). Catalysed by heme a synthase: BBU_1662.
- GTP => 7,8-Dihydroneopterin 3'-triphosphate. GTP + H2O <=> 7,8-Dihydroneopterin 3'-triphosphate + Formate (R00424, EC 3.5.4.16). Catalysed by GTP cyclohydrolase IA: folE, BBU_4520, BBU_4808; GTP cyclohydrolase IB: folE2.
- 7,8-Dihydroneopterin 3'-triphosphate => 6-Pyruvoyltetrahydropterin. 7,8-Dihydroneopterin 3'-triphosphate <=> 6-Pyruvoyltetrahydropterin + Triphosphate (R04286, EC 4.2.3.12). Catalysed by 6-pyruvoyltetrahydropterin/6-carboxytetrahydropterin synthase: queD (BBU_1966).
- 4-Methyl-5-(2-phosphooxyethyl)thiazole + 4-Amino-5-hydroxymethyl-2-methylpyrimidine diphosphate => Thiamin monophosphate. 4-Amino-5-hydroxymethyl-2-methylpyrimidine diphosphate + 4-Methyl-5-(2-phosphooxyethyl)thiazole <=> Diphosphate + Thiamin monophosphate (R03223, EC 2.5.1.3). Catalysed by thiamine-phosphate pyrophosphorylase: thiE.
- Menaquinone => Menaquinol. Menaquinone + H+ + NADH <=> Menaquinol + NAD+ (R02964, EC 1.6.5.2). Catalysed by NAD(P)H dehydrogenase (quinone): BBU_5945; NAD(P)H dehydrogenase (quinone): BBU_2290, wrbA.
- NAD+ => NADP+. ATP + NAD+ <=> ADP + NADP+ (R00104, EC 2.7.1.23). Catalysed by NAD+ kinase: BBU_2729.
- Dihydrofolate <=> Folate. Dihydrofolate + NAD+ <=> Folate + NADH + H+ (R02235, EC 1.5.1.3). Catalysed by dihydrofolate reductase: BBU_3077.
- Folate => Tetrahydrofolate. Tetrahydrofolate + 2 NAD+ <=> Folate + 2 NADH + 2 H+ (R00937, EC 1.5.1.3). Catalysed by dihydrofolate reductase: BBU_3077.
- Tetrahydrofolate <=> THF-L-glutamate. ATP + Tetrahydrofolate + L-Glutamate <=> ADP + Orthophosphate + THF-L-glutamate (R00942, EC 6.3.2.17). Catalysed by dihydrofolate synthase / folylpolyglutamate synthase: folC.
- Folate => Tetrahydrofolate. Tetrahydrofolate + 2 NADP+ <=> Folate + 2 NADPH + 2 H+ (R00940, EC 1.5.1.3). Catalysed by dihydrofolate reductase: BBU_3077.
- Dihydrofolate <=> Folate. Dihydrofolate + NADP+ <=> Folate + NADPH + H+ (R02236, EC 1.5.1.3). Catalysed by dihydrofolate reductase: BBU_3077.
- 4-Amino-5-hydroxymethyl-2-methylpyrimidine => 4-Amino-2-methyl-5-(phosphooxymethyl)pyrimidine. ATP + 4-Amino-5-hydroxymethyl-2-methylpyrimidine <=> ADP + 4-Amino-2-methyl-5-(phosphooxymethyl)pyrimidine (R03471, EC 2.7.1.49). Catalysed by hydroxymethylpyrimidine/phosphomethylpyrimidine kinase: BBU_2868, thiD.
- 5-(2-Hydroxyethyl)-4-methylthiazole => 4-Methyl-5-(2-phosphooxyethyl)thiazole. ATP + 5-(2-Hydroxyethyl)-4-methylthiazole <=> ADP + 4-Methyl-5-(2-phosphooxyethyl)thiazole (R04448, EC 2.7.1.50). Catalysed by hydroxyethylthiazole kinase: BBU_4927.
- Enzyme N6-(dihydrolipoyl)lysine <=> Enzyme N6-(lipoyl)lysine. Enzyme N6-(dihydrolipoyl)lysine + NAD+ <=> Enzyme N6-(lipoyl)lysine + NADH + H+ (R07618, EC 1.8.1.4). Catalysed by dihydrolipoyl dehydrogenase: lpdA (BBU_3263), lpdA (BBU_3719), lpdA (BBU_612).
- Pyridoxal <=> Pyridoxal phosphate. ATP + Pyridoxal <=> ADP + Pyridoxal phosphate (R00174, EC 2.7.1.35). Catalysed by pyridoxine kinase: BBU_3159.
- L-Methionine => S-Adenosyl-L-methionine. Orthophosphate + Diphosphate + S-Adenosyl-L-methionine <=> ATP + L-Methionine + H2O (R00177, EC 2.5.1.6). Catalysed by S-adenosylmethionine synthetase: metK (BBU_1931).
- Nicotinamide => Nicotinate. Nicotinamide + H2O <=> Nicotinate + Ammonia (R01268, EC 3.5.1.19). Catalysed by nicotinamidase/pyrazinamidase: BBU_120.
- Nicotinate => Nicotinate D-ribonucleotide. Nicotinate D-ribonucleotide + Diphosphate + ADP + Orthophosphate <=> Nicotinate + 5-Phospho-alpha-D-ribose 1-diphosphate + ATP + H2O + H+ (R01724, EC 6.3.4.21). Catalysed by nicotinate phosphoribosyltransferase: BBU_1435, pncB (BBU_3096).
- Cob(I)alamin => Cobamide coenzyme. ATP + Cob(I)alamin <=> Triphosphate + Cobamide coenzyme (R01492, EC 2.5.1.17). Catalysed by cob(I)alamin adenosyltransferase: BBU_2719; cob(I)alamin adenosyltransferase: cobO.
- Biopterin => Tetrahydrobiopterin. Tetrahydrobiopterin + 2 NADP+ <=> Biopterin + 2 NADPH + 2 H+ (R01812, EC 1.5.1.33). Catalysed by pteridine reductase: BBU_3593.
- Pyridoxine <=> Pyridoxine phosphate. ATP + Pyridoxine <=> ADP + Pyridoxine phosphate (R01909, EC 2.7.1.35). Catalysed by pyridoxine kinase: BBU_3159.
- 3-(4-Hydroxyphenyl)pyruvate => Homogentisate. 3-(4-Hydroxyphenyl)pyruvate + Oxygen <=> Homogentisate + CO2 (R02521, EC 1.13.11.27). Catalysed by 4-hydroxyphenylpyruvate dioxygenase: hppD (BBU_2296).
- L-Cysteine => [Enzyme]-S-sulfanylcysteine. [Enzyme]-cysteine + L-Cysteine <=> [Enzyme]-S-sulfanylcysteine + L-Alanine (R07460, EC 2.8.1.7). Catalysed by cysteine desulfurase: iscS (BBU_3274), BBU_3874.
- Reduced FMN => Dimethylbenzimidazole. Reduced FMN + Oxygen <=> Dimethylbenzimidazole + D-Erythrose 4-phosphate + H2O (R09083, EC 1.13.11.79). Catalysed by 5,6-dimethylbenzimidazole synthase: rfaE (BBU_2828).
- Biopterin => 7,8-Dihydrobiopterin. 7,8-Dihydrobiopterin + NADP+ <=> Biopterin + NADPH + H+ (R12644, EC 1.5.1.33). Catalysed by pteridine reductase: BBU_3593.
- 7,8-Dihydrobiopterin => Tetrahydrobiopterin. Tetrahydrobiopterin + NADP+ <=> 7,8-Dihydrobiopterin + NADPH + H+ (R11765, EC 1.5.1.3, 1.5.1.33). Catalysed by dihydrofolate reductase: BBU_3077; pteridine reductase: BBU_3593.
- THF-polyglutamate <=> THF-polyglutamate. ATP + THF-polyglutamate(n) + L-Glutamate <=> ADP + Orthophosphate + THF-polyglutamate(n+1) (R04241, EC 6.3.2.17). Catalysed by dihydrofolate synthase / folylpolyglutamate synthase: folC.

Other genes on the map
- BBU_3201: SCP-2 sterol transfer family protein [K24843]

Modules complete in this genome
- Tetrahydrofolate biosynthesis, GTP => THF (M00126)
- Adenine ribonucleotide biosynthesis, IMP => ADP,ATP (M00049)
- Pyrimidine ribonucleotide biosynthesis, UMP => UDP/UTP,CDP/CTP (M00052)
- NAD biosynthesis, aspartate => quinolinate => NAD (M00115)
- Ubiquinone biosynthesis, prokaryotes, chorismate (+ polyprenyl-PP) => ubiquinol (M00117)
- Glutathione biosynthesis, glutamate => glutathione (M00118)
- Pantothenate biosynthesis, valine/L-aspartate => pantothenate (M00119)
- Coenzyme A biosynthesis, pantothenate => CoA (M00120)
- Heme biosynthesis, plants and bacteria, glutamate => heme (M00121)
- Cobalamin biosynthesis, cobyrinate a,c-diamide => cobalamin (M00122)
- Biotin biosynthesis, pimeloyl-ACP/CoA => biotin (M00123)
- Lipoic acid biosynthesis, plants and bacteria, octanoyl-ACP => dihydrolipoyl-E2/H (M00881)
- Molybdenum cofactor biosynthesis, GTP => molybdenum cofactor (M00880)
- Ubiquinone biosynthesis, O2-independent, prokaryotes, chorismate (+ polyprenyl-PP) => ubiquinol (M00989)
